AGORA2 Salmonella enterica subsp enterica serovar Heidelberg str 41563: Bile acid metabolism
Organism: Salmonella enterica subsp enterica serovar Heidelberg str 41563
3 reactions and 2 genes.

1. Glycodeoxycholate hydrolysis by bile salt hydrolase (EC 3.5.1.24), periplasmatic
   Glycodeoxycholic Acid + H2O -> deoxycholic acid + Glycine + H+  (periplasm)

2. rxn03289
   3alpha,7alpha,12alpha,24-Tetrahydroxy-5beta-cholestanoyl-CoA + NAD+ <-> 3alpha,7alpha,12alpha-trihydroxy-24-oxo-5beta-cholestan-26-oyl-CoA(4-) + H+ + NADH  (cytosol)
   Genes: SEEH1563_RS31710 or SEEH1563_RS31360

3. Taurodeoxycholate hydrolysis by bile salt hydrolase (EC 3.5.1.24), periplasmatic
   H2O + Taurodeoxycholic acid -> deoxycholic acid + Taurine  (periplasm)